filtered-Reactions.tbl (DriesClose/Validation-PaRMMoSaHN): L-ornithine biosynthesis I
Organism: an organism or community that the file does not name
3 reactions and 3 genes.

1. Acetyl-CoA:L-glutamate N-acetyltransferase (rxn00192_c0), EC 2.3.1.1
   L-Glutamate + Acetyl-CoA => H+ + CoA + N-Acetyl-L-glutamate  (cytosol)
   Genes: BPNJPA_09915
   KEGG R00259; MetaNetX MNXR95259

2. ATP:N-acetyl-L-glutamate 5-phosphotransferase (rxn01917_c0), EC 2.7.2.8
   ATP + N-Acetyl-L-glutamate <=> ADP + n-acetylglutamyl-phosphate  (cytosol)
   Genes: BPNJPA_09910
   KEGG R02649; MetaNetX MNXR95256

3. N-acetyl-L-glutamate-5-semialdehyde:NADP+ 5-oxidoreductase (phosphrylating) (rxn02465_c0), EC 1.2.1.38
   Phosphate + NADP + 2-Acetamido-5-oxopentanoate <=> H+ + NADPH + n-acetylglutamyl-phosphate  (cytosol)
   Genes: BPNJPA_09925
   KEGG R03443; MetaNetX MNXR95530

Genes: BPNJPA_09915, BPNJPA_09910, BPNJPA_09925